Fatty acid biosynthesis - Corynebacterium pseudotuberculosis Cp162
KEGG pathway cou00061
Organism: Corynebacterium pseudotuberculosis Cp162 (Prokaryotes > Bacteria > Actinomycetota > Corynebacterium)
Projected from a reference pathway through KEGG orthologs, so not all of it need apply to this organism.
Class: Metabolism > Lipid metabolism

Fatty acid biosynthesis, elongation (module M00083, complete in this genome)
Step 1: Acetyl-[acyl-carrier protein] + Malonyl-[acyl-carrier protein] => Acetoacetyl-[acp]. Acetyl-[acyl-carrier protein] + Malonyl-[acyl-carrier protein] <=> Acetoacetyl-[acp] + CO2 + Acyl-carrier protein (R04355, EC 2.3.1.-). Catalysed by fatty acid synthase, bacteria type: CP162_08395.
Step 2: Acetoacetyl-[acp] <=> (3R)-3-Hydroxybutanoyl-[acyl-carrier protein]. (3R)-3-Hydroxybutanoyl-[acyl-carrier protein] + NADP+ <=> Acetoacetyl-[acp] + NADPH + H+ (R04533, EC 2.3.1.-). Catalysed by fatty acid synthase, bacteria type: CP162_08395.
Step 3: (3R)-3-Hydroxybutanoyl-[acyl-carrier protein] <=> But-2-enoyl-[acyl-carrier protein]. (3R)-3-Hydroxybutanoyl-[acyl-carrier protein] <=> But-2-enoyl-[acyl-carrier protein] + H2O (R04428, EC 2.3.1.-). Catalysed by fatty acid synthase, bacteria type: CP162_08395.
Step 4: But-2-enoyl-[acyl-carrier protein] <=> Butyryl-[acp]. Butyryl-[acp] + NAD+ <=> But-2-enoyl-[acyl-carrier protein] + NADH + H+ (R04429, EC 2.3.1.-). Catalysed by fatty acid synthase, bacteria type: CP162_08395.
Step 5: Butyryl-[acp] + Malonyl-[acyl-carrier protein] => 3-Oxohexanoyl-[acp]. Butyryl-[acp] + Malonyl-[acyl-carrier protein] <=> 3-Oxohexanoyl-[acp] + CO2 + Acyl-carrier protein (R04952, EC 2.3.1.-). Catalysed by fatty acid synthase, bacteria type: CP162_08395.
Step 6: 3-Oxohexanoyl-[acp] <=> (3R)-3-Hydroxyhexanoyl-[acyl-carrier protein]. (3R)-3-Hydroxyhexanoyl-[acyl-carrier protein] + NADP+ <=> 3-Oxohexanoyl-[acp] + NADPH + H+ (R04953, EC 2.3.1.-). Catalysed by fatty acid synthase, bacteria type: CP162_08395.
Step 7: (3R)-3-Hydroxyhexanoyl-[acyl-carrier protein] <=> trans-Hex-2-enoyl-[acp]. (3R)-3-Hydroxyhexanoyl-[acyl-carrier protein] <=> trans-Hex-2-enoyl-[acp] + H2O (R04954, EC 2.3.1.-). Catalysed by fatty acid synthase, bacteria type: CP162_08395.
Step 8: trans-Hex-2-enoyl-[acp] <=> Hexanoyl-[acp]. Hexanoyl-[acp] + NAD+ <=> trans-Hex-2-enoyl-[acp] + NADH + H+ (R04955, EC 2.3.1.-). Catalysed by fatty acid synthase, bacteria type: CP162_08395.
Step 9: Hexanoyl-[acp] + Malonyl-[acyl-carrier protein] => 3-Oxooctanoyl-[acp]. Hexanoyl-[acp] + Malonyl-[acyl-carrier protein] <=> 3-Oxooctanoyl-[acp] + CO2 + Acyl-carrier protein (R04957, EC 2.3.1.-). Catalysed by fatty acid synthase, bacteria type: CP162_08395.
Step 10: 3-Oxooctanoyl-[acp] <=> (3R)-3-Hydroxyoctanoyl-[acyl-carrier protein]. (3R)-3-Hydroxyoctanoyl-[acyl-carrier protein] + NADP+ <=> 3-Oxooctanoyl-[acp] + NADPH + H+ (R04536, EC 2.3.1.-). Catalysed by fatty acid synthase, bacteria type: CP162_08395.
Step 11: (3R)-3-Hydroxyoctanoyl-[acyl-carrier protein] <=> trans-Oct-2-enoyl-[acp]. (3R)-3-Hydroxyoctanoyl-[acyl-carrier protein] <=> trans-Oct-2-enoyl-[acp] + H2O (R04537, EC 2.3.1.-). Catalysed by fatty acid synthase, bacteria type: CP162_08395.
Step 12: trans-Oct-2-enoyl-[acp] <=> Octanoyl-[acp]. Octanoyl-[acp] + NAD+ <=> trans-Oct-2-enoyl-[acp] + NADH + H+ (R04958, EC 2.3.1.-). Catalysed by fatty acid synthase, bacteria type: CP162_08395.
Step 13: Octanoyl-[acp] + Malonyl-[acyl-carrier protein] => 3-Oxodecanoyl-[acp]. Octanoyl-[acp] + Malonyl-[acyl-carrier protein] <=> 3-Oxodecanoyl-[acp] + CO2 + Acyl-carrier protein (R04960, EC 2.3.1.-). Catalysed by fatty acid synthase, bacteria type: CP162_08395.
Step 14: 3-Oxodecanoyl-[acp] <=> (3R)-3-Hydroxydecanoyl-[acyl-carrier protein]. (3R)-3-Hydroxydecanoyl-[acyl-carrier protein] + NADP+ <=> 3-Oxodecanoyl-[acp] + NADPH (R04534, EC 2.3.1.-). Catalysed by fatty acid synthase, bacteria type: CP162_08395.
Step 15: (3R)-3-Hydroxydecanoyl-[acyl-carrier protein] <=> trans-Dec-2-enoyl-[acp]. (3R)-3-Hydroxydecanoyl-[acyl-carrier protein] <=> trans-Dec-2-enoyl-[acp] + H2O (R04535, EC 2.3.1.-). Catalysed by fatty acid synthase, bacteria type: CP162_08395.
Step 16: trans-Dec-2-enoyl-[acp] <=> Decanoyl-[acp]. Decanoyl-[acp] + NAD+ <=> trans-Dec-2-enoyl-[acp] + NADH + H+ (R04961, EC 2.3.1.-). Catalysed by fatty acid synthase, bacteria type: CP162_08395.
Step 17: Decanoyl-[acp] + Malonyl-[acyl-carrier protein] => 3-Oxododecanoyl-[acp]. Decanoyl-[acp] + Malonyl-[acyl-carrier protein] <=> 3-Oxododecanoyl-[acp] + CO2 + Acyl-carrier protein (R04963, EC 2.3.1.-). Catalysed by fatty acid synthase, bacteria type: CP162_08395.
Step 18: 3-Oxododecanoyl-[acp] <=> (3R)-3-Hydroxydodecanoyl-[acyl-carrier protein]. (3R)-3-Hydroxydodecanoyl-[acyl-carrier protein] + NADP+ <=> 3-Oxododecanoyl-[acp] + NADPH + H+ (R04964, EC 2.3.1.-). Catalysed by fatty acid synthase, bacteria type: CP162_08395.
Step 19: (3R)-3-Hydroxydodecanoyl-[acyl-carrier protein] <=> trans-Dodec-2-enoyl-[acp]. (3R)-3-Hydroxydodecanoyl-[acyl-carrier protein] <=> trans-Dodec-2-enoyl-[acp] + H2O (R04965, EC 2.3.1.-). Catalysed by fatty acid synthase, bacteria type: CP162_08395.
Step 20: trans-Dodec-2-enoyl-[acp] <=> Dodecanoyl-[acyl-carrier protein]. Dodecanoyl-[acyl-carrier protein] + NAD+ <=> trans-Dodec-2-enoyl-[acp] + NADH + H+ (R04724, EC 2.3.1.-). Catalysed by fatty acid synthase, bacteria type: CP162_08395.
Step 21: Dodecanoyl-[acyl-carrier protein] + Malonyl-[acyl-carrier protein] => 3-Oxotetradecanoyl-[acp]. Dodecanoyl-[acyl-carrier protein] + Malonyl-[acyl-carrier protein] <=> 3-Oxotetradecanoyl-[acp] + CO2 + Acyl-carrier protein (R04726, EC 2.3.1.-). Catalysed by fatty acid synthase, bacteria type: CP162_08395.
Step 22: 3-Oxotetradecanoyl-[acp] <=> (3R)-3-Hydroxytetradecanoyl-[acyl-carrier protein]. (3R)-3-Hydroxytetradecanoyl-[acyl-carrier protein] + NADP+ <=> 3-Oxotetradecanoyl-[acp] + NADPH + H+ (R04566, EC 2.3.1.-). Catalysed by fatty acid synthase, bacteria type: CP162_08395.
Step 23: (3R)-3-Hydroxytetradecanoyl-[acyl-carrier protein] <=> trans-Tetradec-2-enoyl-[acp]. (3R)-3-Hydroxytetradecanoyl-[acyl-carrier protein] <=> trans-Tetradec-2-enoyl-[acp] + H2O (R04568, EC 2.3.1.-). Catalysed by fatty acid synthase, bacteria type: CP162_08395.
Step 24: trans-Tetradec-2-enoyl-[acp] <=> Tetradecanoyl-[acp]. Tetradecanoyl-[acp] + NAD+ <=> trans-Tetradec-2-enoyl-[acp] + NADH + H+ (R04966, EC 2.3.1.-). Catalysed by fatty acid synthase, bacteria type: CP162_08395.
Step 25: Tetradecanoyl-[acp] + Malonyl-[acyl-carrier protein] => 3-Oxohexadecanoyl-[acp]. Tetradecanoyl-[acp] + Malonyl-[acyl-carrier protein] <=> 3-Oxohexadecanoyl-[acp] + CO2 + Acyl-carrier protein (R04968, EC 2.3.1.-). Catalysed by fatty acid synthase, bacteria type: CP162_08395.
Step 26: 3-Oxohexadecanoyl-[acp] <=> (3R)-3-Hydroxypalmitoyl-[acyl-carrier protein]. (3R)-3-Hydroxypalmitoyl-[acyl-carrier protein] + NADP+ <=> 3-Oxohexadecanoyl-[acp] + NADPH + H+ (R04543, EC 2.3.1.-). Catalysed by fatty acid synthase, bacteria type: CP162_08395.
Step 27: (3R)-3-Hydroxypalmitoyl-[acyl-carrier protein] <=> trans-Hexadec-2-enoyl-[acp]. (3R)-3-Hydroxypalmitoyl-[acyl-carrier protein] <=> trans-Hexadec-2-enoyl-[acp] + H2O (R04544, EC 2.3.1.-). Catalysed by fatty acid synthase, bacteria type: CP162_08395.
Step 28: trans-Hexadec-2-enoyl-[acp] <=> Hexadecanoyl-[acp]. Hexadecanoyl-[acp] + NAD+ <=> trans-Hexadec-2-enoyl-[acp] + NADH + H+ (R04969, EC 2.3.1.-). Catalysed by fatty acid synthase, bacteria type: CP162_08395.

Fatty acid biosynthesis, initiation (module M00082, partly present)
Step 1: Acetyl-CoA <=> Malonyl-CoA. ATP + Acetyl-CoA + HCO3- <=> ADP + Orthophosphate + Malonyl-CoA (R00742, EC 6.4.1.2). Catalysed by acetyl-CoA/propionyl-CoA/long-chain acyl-CoA carboxylase, biotin carboxylase, biotin carboxyl carrier protein: CP162_02605.
Step 2: Malonyl-CoA => Malonyl-[acyl-carrier protein]. Malonyl-CoA + Acyl-carrier protein <=> CoA + Malonyl-[acyl-carrier protein] (R01626, EC 2.3.1.-). Catalysed by fatty acid synthase, bacteria type: CP162_08395.
Step 3: From the substrate of step 1: Acetyl-CoA => Acetyl-[acyl-carrier protein]. Acetyl-CoA + Acyl-carrier protein <=> CoA + Acetyl-[acyl-carrier protein] (R01624, EC 2.3.1.-). Catalysed by fatty acid synthase, bacteria type: CP162_08395.
Step 4: Acetyl-[acyl-carrier protein] + Malonyl-[acyl-carrier protein] => Acetoacetyl-[acp]. Reaction R04355 (CP162_08395), as in step 1 of module M00083.

Further reactions
- Hexadecanoic acid => Palmitoyl-CoA. ATP + Hexadecanoic acid + CoA <=> AMP + Palmitoyl-CoA + Diphosphate (R01280, EC 6.2.1.3). Catalysed by long-chain-fatty-acid---CoA ligase: CP162_01410, CP162_07845.
- Hexadecanoyl-[acp] + Malonyl-[acyl-carrier protein] => 3-Oxostearoyl-[acp]. Hexadecanoyl-[acp] + Malonyl-[acyl-carrier protein] <=> 3-Oxostearoyl-[acp] + Acyl-carrier protein + CO2 (R07762, EC 2.3.1.-). Catalysed by fatty acid synthase, bacteria type: CP162_08395.
- 3-Oxostearoyl-[acp] <=> (3R)-3-Hydroxyoctadecanoyl-[acyl-carrier protein]. 3-Oxostearoyl-[acp] + NADPH + H+ <=> (3R)-3-Hydroxyoctadecanoyl-[acyl-carrier protein] + NADP+ (R07763, EC 2.3.1.-). Catalysed by fatty acid synthase, bacteria type: CP162_08395.
- (3R)-3-Hydroxyoctadecanoyl-[acyl-carrier protein] <=> (2E)-Octadecenoyl-[acp]. (3R)-3-Hydroxyoctadecanoyl-[acyl-carrier protein] <=> (2E)-Octadecenoyl-[acp] + H2O (R07764, EC 2.3.1.-). Catalysed by fatty acid synthase, bacteria type: CP162_08395.
- (2E)-Octadecenoyl-[acp] <=> Octadecanoyl-[acyl-carrier protein]. (2E)-Octadecenoyl-[acp] + NADH + H+ <=> Octadecanoyl-[acyl-carrier protein] + NAD+ (R07765, EC 2.3.1.-). Catalysed by fatty acid synthase, bacteria type: CP162_08395.
- Hexadecanoyl-[acp] => Palmitoyl-CoA. Hexadecanoyl-[acp] + CoA <=> Palmitoyl-CoA + Acyl-carrier protein (R10700, EC 2.3.1.-). Catalysed by fatty acid synthase, bacteria type: CP162_08395.
- Long-chain fatty acid => Long-chain acyl-CoA. ATP + Long-chain fatty acid + CoA <=> AMP + Diphosphate + Long-chain acyl-CoA (R00390, EC 6.2.1.3). Catalysed by long-chain-fatty-acid---CoA ligase: CP162_01410, CP162_07845.
- Malonyl-CoA + Acetyl-CoA => Long-chain acyl-CoA. Acetyl-CoA + n Malonyl-CoA + n NADPH + n NADH + 2n H+ <=> Long-chain acyl-CoA + n CoA + n CO2 + n NADP+ + n NAD+ + n H2O (R12328, EC 2.3.1.-). Catalysed by fatty acid synthase, bacteria type: CP162_08395.

Other genes on the map
- CP162_07670: acyl carrier protein [K02078]

Modules complete in this genome
- beta-Oxidation, acyl-CoA synthesis (M00086)
- Fatty acid biosynthesis, elongation (M00083)
